A KEGG organism pathway
Organism: Alteromonas sp. Mac1 (Prokaryotes > Bacteria > other Gammaproteobacteria > Alteromonas)
The steps and any description are KEGG's general ones. This genome's genes are matched to them by orthology.

[Reaction sequence 1]
1. ADP => dADP. dADP + Thioredoxin disulfide + H2O <=> Thioredoxin + ADP (R02017, EC 1.17.4.1). Catalysed by ribonucleoside-diphosphate reductase alpha chain: AV939_05805; ribonucleoside-diphosphate reductase beta chain: AV939_05810.
2. dADP <=> dATP. ATP + dADP <=> ADP + dATP (R01137, EC 2.7.4.6). Catalysed by nucleoside-diphosphate kinase: AV939_13525.
3. New starting compound: GDP => dGDP. dGDP + Thioredoxin disulfide + H2O <=> GDP + Thioredoxin (R02019, EC 1.17.4.1). Catalysed by ribonucleoside-diphosphate reductase alpha chain: AV939_05805; ribonucleoside-diphosphate reductase beta chain: AV939_05810.
4. dGDP <=> dGTP. ATP + dGDP <=> ADP + dGTP (R01857, EC 2.7.4.6). Catalysed by nucleoside-diphosphate kinase: AV939_13525.
5. New starting compound: CDP => dCDP. dCDP + Thioredoxin disulfide + H2O <=> Thioredoxin + CDP (R02024, EC 1.17.4.1). Catalysed by ribonucleoside-diphosphate reductase alpha chain: AV939_05805; ribonucleoside-diphosphate reductase beta chain: AV939_05810.
6. dCDP <=> dCTP. ATP + dCDP <=> ADP + dCTP (R02326, EC 2.7.4.6). Catalysed by nucleoside-diphosphate kinase: AV939_13525.
7. New starting compound: UDP <=> dUDP. dUDP + Thioredoxin disulfide + H2O <=> Thioredoxin + UDP (R02018, EC 1.17.4.1). Catalysed by ribonucleoside-diphosphate reductase alpha chain: AV939_05805; ribonucleoside-diphosphate reductase beta chain: AV939_05810.
8. dUDP <=> dUTP. ATP + dUDP <=> ADP + dUTP (R02331, EC 2.7.4.6). Catalysed by nucleoside-diphosphate kinase: AV939_13525.

[Reaction sequence 2]
1. IMP => Xanthosine 5'-phosphate. IMP + NAD+ + H2O <=> Xanthosine 5'-phosphate + NADH + H+ (R01130, EC 1.1.1.205). Catalysed by IMP dehydrogenase: AV939_13470.
2. Xanthosine 5'-phosphate => GMP. ATP + Xanthosine 5'-phosphate + Ammonia <=> AMP + Diphosphate + GMP (R01230, EC 6.3.5.2). Catalysed by GMP synthase (glutamine-hydrolysing): guaA (AV939_13465). Alternatively: ATP + Xanthosine 5'-phosphate + L-Glutamine + H2O <=> AMP + Diphosphate + GMP + L-Glutamate (R01231, EC 6.3.5.2). Catalysed by GMP synthase (glutamine-hydrolysing): guaA.
3. GMP <=> GDP. ATP + GMP <=> ADP + GDP (R00332, EC 2.7.4.8). Catalysed by guanylate kinase: AV939_00830.
4. GDP <=> GTP. ATP + GDP <=> ADP + GTP (R00330, EC 2.7.4.6). Catalysed by nucleoside-diphosphate kinase: AV939_13525.

[Reaction sequence 3]
1. UMP <=> UDP. ATP + UMP <=> ADP + UDP (R00158, EC 2.7.4.22). Catalysed by uridylate kinase: AV939_05050.
2. UDP <=> UTP. ATP + UDP <=> ADP + UTP (R00156, EC 2.7.4.6). Catalysed by nucleoside-diphosphate kinase: AV939_13525.
3. UTP => CTP. ATP + UTP + Ammonia <=> ADP + Orthophosphate + CTP (R00571, EC 6.3.4.2). Catalysed by CTP synthase: pyrG (AV939_04760). Alternatively: ATP + UTP + L-Glutamine + H2O <=> ADP + Orthophosphate + CTP + L-Glutamate (R00573, EC 6.3.4.2). Catalysed by CTP synthase: pyrG.
4. CTP <=> CDP. ATP + CDP <=> ADP + CTP (R00570, EC 2.7.4.6). Catalysed by nucleoside-diphosphate kinase: AV939_13525.

[Reaction sequence 4 (genes listed for only part of it)]
1. AMP => IMP. Reaction R00181. No gene is listed for this step.
2. IMP => Inosine. IMP + H2O <=> Inosine + Orthophosphate (R01126, EC 3.1.3.5, 3.1.3.-). Catalysed by 5'/3'-nucleotidase: AV939_03085; GMP/IMP 5'-nucleotidase: AV939_19365.
3. From the substrate of step 1: AMP => Adenosine. AMP + H2O <=> Adenosine + Orthophosphate (R00183, EC 3.1.3.5). Catalysed by 5'/3'-nucleotidase: AV939_03085.
4. Adenosine => Inosine. Adenosine + H2O <=> Inosine + Ammonia (R01560, EC 3.5.4.4). Catalysed by adenosine deaminase: AV939_07675; purine-nucleoside/S-methyl-5'-thioadenosine phosphorylase / adenosine deaminase: AV939_12985.
5. Inosine <=> Hypoxanthine. Inosine + Orthophosphate <=> Hypoxanthine + alpha-D-Ribose 1-phosphate (R01863, EC 2.4.2.1). Catalysed by purine-nucleoside/S-methyl-5'-thioadenosine phosphorylase / adenosine deaminase: AV939_12985; purine/pyrimidine-nucleoside phosphorylase: AV939_06760.
6. Hypoxanthine => Xanthine. Hypoxanthine + NAD+ + H2O <=> Xanthine + NADH + H+ (R01768, EC 1.17.1.4). Catalysed by xanthine dehydrogenase YagR molybdenum-binding subunit: AV939_12310; xanthine dehydrogenase YagS FAD-binding subunit: AV939_12315; xanthine dehydrogenase small subunit: AV939_07740; xanthine dehydrogenase large subunit: AV939_07745; xanthine dehydrogenase YagT iron-sulfur-binding subunit: AV939_12320.
7. Xanthine => Urate. Xanthine + NAD+ + H2O <=> Urate + NADH + H+ (R02103, EC 1.17.1.4). Catalysed by xanthine dehydrogenase YagR molybdenum-binding subunit: AV939_12310; xanthine dehydrogenase YagS FAD-binding subunit: AV939_12315; xanthine dehydrogenase small subunit: AV939_07740; xanthine dehydrogenase large subunit: AV939_07745; xanthine dehydrogenase YagT iron-sulfur-binding subunit: AV939_12320.

[Reaction sequence 5]
1. IMP => N6-(1,2-Dicarboxyethyl)-AMP. GTP + IMP + L-Aspartate <=> GDP + Orthophosphate + N6-(1,2-Dicarboxyethyl)-AMP (R01135, EC 6.3.4.4). Catalysed by adenylosuccinate synthase: AV939_02480.
2. N6-(1,2-Dicarboxyethyl)-AMP => AMP. N6-(1,2-Dicarboxyethyl)-AMP <=> Fumarate + AMP (R01083, EC 4.3.2.2). Catalysed by adenylosuccinate lyase: AV939_06730.
3. AMP <=> ADP. ATP + AMP <=> 2 ADP (R00127, EC 2.7.4.3). Catalysed by adenylate kinase: AV939_12850.
4. ADP <=> ATP. ATP + NDP <=> ADP + Nucleoside triphosphate (R00331, EC 2.7.4.6). Catalysed by nucleoside-diphosphate kinase: AV939_13525.

[Reaction sequence 6]
1. GMP => Guanosine. GMP + H2O <=> Guanosine + Orthophosphate (R01227, EC 3.1.3.5, 3.1.3.-). Catalysed by 5'/3'-nucleotidase: AV939_03085; GMP/IMP 5'-nucleotidase: AV939_19365.
2. Guanosine <=> Guanine. Guanosine + Orthophosphate <=> Guanine + alpha-D-Ribose 1-phosphate (R02147, EC 2.4.2.1). Catalysed by purine-nucleoside/S-methyl-5'-thioadenosine phosphorylase / adenosine deaminase: AV939_12985; purine/pyrimidine-nucleoside phosphorylase: AV939_06760.
3. Guanine => Xanthine. Guanine + H2O <=> Xanthine + Ammonia (R01676, EC 3.5.4.3). Catalysed by guanine deaminase: AV939_07765.
4. Xanthine => Urate. Reaction R02103 (AV939_12310, AV939_12315, AV939_07740, AV939_07745, AV939_12320), as in step 7 of reaction sequence 4.

[Reaction sequence 7 (genes listed for only part of it)]
1. UDP <=> dUDP. Reaction R02018 (AV939_05805, AV939_05810), as in step 7 of reaction sequence 1.
2. dUDP <=> dUTP. Reaction R02331 (AV939_13525), as in step 8 of reaction sequence 1.
3. dUTP => dUMP. Reaction R02100. No gene is listed for this step.
4. dUMP => dTMP. dUMP + 5,10-Methylenetetrahydrofolate <=> Dihydrofolate + dTMP (R02101, EC 2.1.1.45). Catalysed by thymidylate synthase: AV939_03190.
5. dTMP => dTDP. ATP + dTMP <=> ADP + dTDP (R02094, EC 2.7.4.9). Catalysed by dTMP kinase: AV939_06985.
6. dTDP <=> dTTP. ATP + dTDP <=> ADP + dTTP (R02093, EC 2.7.4.6). Catalysed by nucleoside-diphosphate kinase: AV939_13525.

[Further reactions]
* AMP => Adenine. AMP + H2O <=> Adenine + D-Ribose 5-phosphate (R00182, EC 3.2.2.4). Catalysed by pyrimidine/purine-5'-nucleotide nucleosidase: AV939_04935.
* Adenine <=> AMP. AMP + Diphosphate <=> Adenine + 5-Phospho-alpha-D-ribose 1-diphosphate (R00190, EC 2.4.2.7). Catalysed by adenine phosphoribosyltransferase: AV939_12890.
* Adenine => Hypoxanthine. Adenine + H2O <=> Hypoxanthine + Ammonia (R01244, EC 3.5.4.2). Catalysed by adenine deaminase: AV939_07110, AV939_07715.
* dGTP => Deoxyguanosine. dGTP + H2O <=> Deoxyguanosine + Triphosphate (R01856, EC 3.1.5.1). Catalysed by dGTPase: AV939_06360.
* dGMP => Deoxyguanosine. dGMP + H2O <=> Deoxyguanosine + Orthophosphate (R01968, EC 3.1.3.5, 3.1.3.89). Catalysed by 5'/3'-nucleotidase: AV939_03085; 5'-deoxynucleotidase: AV939_06355, AV939_11595.
* dGMP <=> dGDP. ATP + dGMP <=> ADP + dGDP (R02090, EC 2.7.4.8). Catalysed by guanylate kinase: AV939_00830.
* CMP => Cytosine. CMP + H2O <=> Cytosine + D-Ribose 5-phosphate (R00510, EC 3.2.2.10). Catalysed by pyrimidine/purine-5'-nucleotide nucleosidase: AV939_04935.
* Uracil => UMP. UMP + Diphosphate <=> Uracil + 5-Phospho-alpha-D-ribose 1-diphosphate (R00966, EC 2.4.2.9). Catalysed by uracil phosphoribosyltransferase: upp (AV939_13960).
* UMP => Uridine. UMP + H2O <=> Uridine + Orthophosphate (R00963, EC 3.1.3.5). Catalysed by 5'/3'-nucleotidase: AV939_03085.
* Uridine => UMP. ATP + Uridine <=> ADP + UMP (R00964, EC 2.7.1.48). Catalysed by uridine kinase: AV939_17215.
* UMP => Uracil. UMP + H2O <=> Uracil + D-Ribose 5-phosphate (R12955, EC 3.2.2.10). Catalysed by pyrimidine/purine-5'-nucleotide nucleosidase: AV939_04935.
* Uridine => UMP. GTP + Uridine <=> GDP + UMP (R00968, EC 2.7.1.48). Catalysed by uridine kinase: AV939_17215.
* Uridine <=> Uracil. Uridine + Orthophosphate <=> Uracil + alpha-D-Ribose 1-phosphate (R01876, EC 2.4.2.2). Catalysed by purine/pyrimidine-nucleoside phosphorylase: AV939_06760.
* CMP => Cytidine. CMP + H2O <=> Cytidine + Orthophosphate (R00511, EC 3.1.3.5). Catalysed by 5'/3'-nucleotidase: AV939_03085.
* Cytidine => CMP. ATP + Cytidine <=> ADP + CMP (R00513, EC 2.7.1.48). Catalysed by uridine kinase: AV939_17215.
* CMP <=> CDP. ATP + CMP <=> ADP + CDP (R00512, EC 2.7.4.25). Catalysed by CMP/dCMP kinase: AV939_05780.
* Cytidine => CMP. GTP + Cytidine <=> GDP + CMP (R00517, EC 2.7.1.48). Catalysed by uridine kinase: AV939_17215.
* Cytidine => Uridine. Cytidine + H2O <=> Uridine + Ammonia (R01878, EC 3.5.4.5). Catalysed by cytidine deaminase: AV939_10765.
* Cytidine <=> Cytosine. Cytidine + Orthophosphate <=> Cytosine + alpha-D-Ribose 1-phosphate (R02296, EC 2.4.2.2). Catalysed by purine/pyrimidine-nucleoside phosphorylase: AV939_06760.
* dUMP => dUDP. ATP + dUMP <=> ADP + dUDP (R02098, EC 2.7.4.9). Catalysed by dTMP kinase: AV939_06985.
* dUMP => Deoxyuridine. dUMP + H2O <=> Deoxyuridine + Orthophosphate (R02102, EC 3.1.3.5, 3.1.3.89). Catalysed by 5'/3'-nucleotidase: AV939_03085; 5'-deoxynucleotidase: AV939_06355, AV939_11595.
* Deoxyuridine => dUMP. ATP + Deoxyuridine <=> ADP + dUMP (R02099, EC 2.7.1.21). Catalysed by thymidine kinase: AV939_13945.
* dCMP => Deoxycytidine. dCMP + H2O <=> Deoxycytidine + Orthophosphate (R01664, EC 3.1.3.5, 3.1.3.89). Catalysed by 5'/3'-nucleotidase: AV939_03085; 5'-deoxynucleotidase: AV939_06355, AV939_11595.
* Deoxycytidine => dCMP. ATP + Deoxycytidine <=> ADP + dCMP (R01666, EC 2.7.1.74). Catalysed by deoxyadenosine/deoxycytidine kinase: AV939_15695.
* dCMP <=> dCDP. ATP + dCMP <=> ADP + dCDP (R01665, EC 2.7.4.25). Catalysed by CMP/dCMP kinase: AV939_05780.
* Deoxycytidine => Deoxyuridine. Deoxycytidine + H2O <=> Deoxyuridine + Ammonia (R02485, EC 3.5.4.5). Catalysed by cytidine deaminase: AV939_10765.
* dCTP => dUTP. dCTP + H2O <=> dUTP + Ammonia (R02325, EC 3.5.4.13). Catalysed by dCTP deaminase: AV939_12135.
* dTMP => Thymidine. dTMP + H2O <=> Thymidine + Orthophosphate (R01569, EC 3.1.3.5, 3.1.3.89). Catalysed by 5'/3'-nucleotidase: AV939_03085; 5'-deoxynucleotidase: AV939_06355, AV939_11595.
* Thymidine => dTMP. ATP + Thymidine <=> ADP + dTMP (R01567, EC 2.7.1.21). Catalysed by thymidine kinase: AV939_13945.
* dTMP => Thymine. dTMP + H2O <=> Thymine + 2-Deoxy-D-ribose 1-phosphate (R12956, EC 3.2.2.10). Catalysed by pyrimidine/purine-5'-nucleotide nucleosidase: AV939_04935.
* Thymidine <=> Thymine. Thymidine + Orthophosphate <=> Thymine + 2-Deoxy-D-ribose 1-phosphate (R01570, EC 2.4.2.2). Catalysed by purine/pyrimidine-nucleoside phosphorylase: AV939_06760.
* dTTP => dTMP. dTTP + H2O <=> dTMP + Diphosphate (R11323, EC 3.6.1.9, 3.6.1.-). Catalysed by nucleoside triphosphate diphosphatase: AV939_04035; nucleoside triphosphate pyrophosphatase: AV939_01460.
* Adenosine <=> Adenine. Adenosine + Orthophosphate <=> Adenine + alpha-D-Ribose 1-phosphate (R01561, EC 2.4.2.1). Catalysed by purine-nucleoside/S-methyl-5'-thioadenosine phosphorylase / adenosine deaminase: AV939_12985; purine/pyrimidine-nucleoside phosphorylase: AV939_06760.
* Xanthosine 5'-phosphate => Xanthosine. Xanthosine 5'-phosphate + H2O <=> Xanthosine + Orthophosphate (R02719, EC 3.1.3.5). Catalysed by 5'/3'-nucleotidase: AV939_03085.
* Xanthosine <=> Xanthine. Xanthosine + Orthophosphate <=> Xanthine + alpha-D-Ribose 1-phosphate (R02297, EC 2.4.2.1). Catalysed by purine/pyrimidine-nucleoside phosphorylase: AV939_06760.
* ATP => AMP. ATP + H2O <=> AMP + Diphosphate (R00087, EC 3.6.1.9). Catalysed by nucleoside triphosphate diphosphatase: AV939_04035.
* GTP => GMP. GTP + H2O <=> GMP + Diphosphate (R00426, EC 3.6.1.9). Catalysed by nucleoside triphosphate diphosphatase: AV939_04035.
* UTP => UMP. UTP + H2O <=> UMP + Diphosphate (R00662, EC 3.6.1.9, 3.6.1.-). Catalysed by nucleoside triphosphate diphosphatase: AV939_04035; nucleoside triphosphate pyrophosphatase: AV939_01460; UTP pyrophosphatase: AV939_14790.
* CTP => CMP. CTP + H2O <=> CMP + Diphosphate (R00515, EC 3.6.1.9, 3.6.1.-). Catalysed by nucleoside triphosphate diphosphatase: AV939_04035; nucleoside triphosphate pyrophosphatase: AV939_01460.
* XTP => Xanthosine 5'-phosphate. XTP + H2O <=> Xanthosine 5'-phosphate + Diphosphate (R02720, EC 3.6.1.66). Catalysed by XTP/dITP diphosphohydrolase: AV939_04690.
* dIDP <=> dITP. ATP + dIDP <=> ADP + dITP (R03530, EC 2.7.4.6). Catalysed by nucleoside-diphosphate kinase: AV939_13525.
* dITP => 2'-Deoxyinosine 5'-phosphate. dITP + H2O <=> 2'-Deoxyinosine 5'-phosphate + Diphosphate (R03531, EC 3.6.1.66). Catalysed by XTP/dITP diphosphohydrolase: AV939_04690.
* 2'-Deoxyinosine 5'-phosphate => Deoxyinosine. 2'-Deoxyinosine 5'-phosphate + H2O <=> Deoxyinosine + Orthophosphate (R12958, EC 3.1.3.5, 3.1.3.89). Catalysed by 5'/3'-nucleotidase: AV939_03085; 5'-deoxynucleotidase: AV939_06355, AV939_11595.
* XTP => XDP. XTP + H2O <=> XDP + Orthophosphate (R12589, EC 3.6.1.73). Catalysed by inosine/xanthosine triphosphatase: AV939_19360.
* ITP => IDP. ITP + H2O <=> IDP + Orthophosphate (R00719, EC 3.6.1.73). Catalysed by inosine/xanthosine triphosphatase: AV939_19360.
* IDP <=> ITP. ATP + IDP <=> ADP + ITP (R00722, EC 2.7.4.6). Catalysed by nucleoside-diphosphate kinase: AV939_13525.
* dAMP <=> dADP. ATP + dAMP <=> ADP + dADP (R01547, EC 2.7.4.3). Catalysed by adenylate kinase: AV939_12850.
* dAMP => Deoxyadenosine. dAMP + H2O <=> Deoxyadenosine + Orthophosphate (R02088, EC 3.1.3.5, 3.1.3.89). Catalysed by 5'/3'-nucleotidase: AV939_03085; 5'-deoxynucleotidase: AV939_06355, AV939_11595.
* Deoxyadenosine => dAMP. ATP + Deoxyadenosine <=> ADP + dAMP (R02089, EC 2.7.1.76). Catalysed by deoxyadenosine/deoxycytidine kinase: AV939_15695.
* Deoxyadenosine => Deoxyinosine. Deoxyadenosine + H2O <=> Deoxyinosine + Ammonia (R02556, EC 3.5.4.4). Catalysed by adenosine deaminase: AV939_07675.

This pathway is Nucleotide metabolism - Alteromonas sp. Mac1.
KEGG pathway ale01232
Class: Pathway map

[Modules complete in this genome]
* Adenine ribonucleotide biosynthesis, IMP => ADP,ATP (M00049)
* Guanine ribonucleotide biosynthesis, IMP => GDP,GTP (M00050)
* Pyrimidine ribonucleotide biosynthesis, UMP => UDP/UTP,CDP/CTP (M00052)
* Deoxyribonucleotide biosynthesis, ADP/GDP/CDP/UDP => dATP/dGTP/dCTP/dUTP (M00053)
* Guanine ribonucleotide degradation, GMP => Urate (M00959)
* Adenine ribonucleotide degradation, AMP => Urate (M00958)
